Purine conversions|pyrimidine conversions in an organism or community that the file does not name
Subsystem of MEint14260Balanced (celawson87/reverseEcology), a genome-scale metabolic model of an organism or community that the file does not name. It holds 9 reactions and 1 gene.

reaction | equation | compartment | EC | gene rule | PMID
ATP:nucleoside-diphosphate phosphatransferase | ATP + dUDP <=> ADP + dUTP | cytoplasm | 2.7.4.6 | kb|g.236131.CDS.1458 | -
ATP:nucleoside-diphosphate phosphatransferase | UDP + ATP <=> ADP + UTP | cytoplasm | 2.7.4.6 | kb|g.236131.CDS.1458 | -
ATP:nucleoside-diphosphate phosphatransferase | ATP + dADP <=> ADP + dATP | cytoplasm | 2.7.4.6 | kb|g.236131.CDS.1458 | -
ATP:nucleoside-diphosphate phosphatransferase | ATP + CDP <=> ADP + CTP | cytoplasm | 2.7.4.6 | kb|g.236131.CDS.1458 | -
ATP:nucleoside-diphosphate phosphatransferase | ATP + dCDP <=> ADP + dCTP | cytoplasm | 2.7.4.6 | kb|g.236131.CDS.1458 | -
ATP:nucleoside-diphosphate phosphatransferase | ATP + IDP <=> ADP + ITP | cytoplasm | 2.7.4.6 | kb|g.236131.CDS.1458 | -
ATP:nucleoside-diphosphate phosphatransferase | ATP + dTDP <=> TTP + ADP | cytoplasm | 2.7.4.6 | kb|g.236131.CDS.1458 | -
ATP:nucleoside-diphosphate phosphatransferase | ATP + dGDP <=> ADP + dGTP | cytoplasm | 2.7.4.6 | kb|g.236131.CDS.1458 | -
ATP:nucleoside-diphosphate phosphatransferase | ATP + GDP <=> ADP + GTP | cytoplasm | 2.7.4.6 | kb|g.236131.CDS.1458 | -